One subsystem of HepG2model (SysBioChalmers/EnzymeConstrained_humanModels), a genome-scale metabolic model of Homo sapiens: 20 reactions and 38 genes.

reaction | equation | compartment | EC | gene rule | PMID
HMR_5130 | ATP + tRNA(tyr) + tyrosine => AMP + L-tyrosyl-tRNA(tyr) + PPi | cytosol | 6.1.1.1 | YARS1 or YARS2 | -
HMR_5131 | alanine + ATP + tRNA(ala) => AMP + L-alanyl-tRNA(ala) + PPi | cytosol | 6.1.1.7 | AARS1 or AARS2 | -
HMR_5132 | arginine + ATP + tRNA(arg) => AMP + L-arginyl-tRNA(arg) + PPi | cytosol | 6.1.1.19 | RARS1 or RARS2 | -
HMR_5133 | asparagine + ATP + tRNA(asn) => AMP + L-asparaginyl-tRNA(asn) + PPi | cytosol | 6.1.1.22 | NARS1 or NARS2 | -
HMR_5134 | aspartate + ATP + tRNA(asp) => AMP + L-aspartyl-tRNA(asp) + PPi | cytosol | 6.1.1.12 | DARS1 or DARS2 | -
HMR_5135 | ATP + cysteine + tRNA(cys) => AMP + L-cysteinyl-tRNA(cys) + PPi | cytosol | 6.1.1.16 | CARS1 or CARS2 | -
HMR_5136 | ATP + glutamine + tRNA(gln) => AMP + L-glutaminyl-tRNA(gln) + PPi | cytosol | 6.1.1.18 | QARS1 | -
HMR_5137 | ATP + glutamate + tRNA(glu) => AMP + L-glutamyl-tRNA(glu) + PPi | cytosol | 6.1.1.17 | EARS2 or EPRS1 | -
HMR_5138 | ATP + glycine + tRNA(gly) => AMP + glycyl-tRNA(gly) + PPi | cytosol | 6.1.1.14 | GARS1 | -
HMR_5139 | ATP + histidine + tRNA(his) => AMP + L-histidyl-tRNA(his) + PPi | cytosol | 6.1.1.21 | HARS2 or HARS1 | -
HMR_5140 | ATP + isoleucine + tRNA(ile) => AMP + L-isoleucyl-tRNA(ile) + PPi | cytosol | 6.1.1.5 | IARS2 or IARS1 | -
HMR_5141 | ATP + leucine + tRNA(leu) => AMP + L-leucyl-tRNA(leu) + PPi | cytosol | 6.1.1.4 | LARS2 or LARS1 | -
HMR_5142 | ATP + lysine + tRNA(lys) => AMP + L-lysyl-tRNA(lys) + PPi | cytosol | 6.1.1.6 | KARS1 | -
HMR_5143 | ATP + methionine + tRNA(met) => AMP + L-methionyl-tRNA(met) + PPi | cytosol | 6.1.1.10 | MARS1 or MARS2 | -
HMR_5145 | ATP + phenylalanine + tRNA(phe) => AMP + L-phenylalanyl-tRNA(phe) + PPi | cytosol | 6.1.1.20 | FARSB or FARS2 or FARSA | -
HMR_5146 | ATP + proline + tRNA(pro) => AMP + L-prolyl-tRNA(pro) + PPi | cytosol | 6.1.1.15 | EPRS1 or PARS2 | -
HMR_5147 | ATP + serine + tRNA(ser) => AMP + L-seryl-tRNA(ser) + PPi | cytosol | 6.1.1.11 | SARS1 or SARS2 | -
HMR_5148 | ATP + threonine + tRNA(thr) => AMP + L-threonyl-tRNA(thr) + PPi | cytosol | 6.1.1.3 | TARS1 or TARS2 or TARS3 | -
HMR_5149 | ATP + tRNA(trp) + tryptophan => AMP + L-tryptophanyl-tRNA(trp) + PPi | cytosol | 6.1.1.2 | WARS2 or WARS1 | -
HMR_5150 | ATP + tRNA(val) + valine => AMP + L-valyl-tRNA(val) + PPi | cytosol | 6.1.1.9 | VARS2 or VARS1 | -

Genes: YARS1, YARS2, AARS1, AARS2, RARS1, RARS2, NARS1, NARS2, DARS1, DARS2, CARS1, CARS2, QARS1, EARS2, EPRS1, GARS1, HARS2, HARS1, IARS2, IARS1, LARS2, LARS1, KARS1, MARS1, MARS2, FARSB, FARS2, FARSA, PARS2, SARS1, SARS2, TARS1, TARS2, TARS3, WARS2, WARS1, VARS2, VARS1

Subsystem: Aminoacyl-tRNA biosynthesis